One subsystem of Lactobacillus sp. HMSC064F12 (Tjmoutinho/Lactobacillus), a genome-scale metabolic model of Lactobacillus sp. HMSC064F12: 10 reactions and 14 genes.
The model file names no subsystems; reactions are grouped by the subsystem or pathway that their identifiers have in BiGG, VMH, KEGG or MetaCyc, so a group may be only a fragment of its pathway.

reaction | equation | compartment | EC | gene rule | PMID
acetyl-CoA:L-serine O-acetyltransferase | Acetyl-CoA + L-Serine → CoA + O-Acetyl-L-serine | cytosol | 2.3.1.30 | 1715146_._3_._peg_._61 | -
O3-acetyl-L-serine:hydrogen-sulfide 2-amino-2-carboxyethyltransferase | H2S + O-Acetyl-L-serine → Acetate + L-Cysteine | cytosol | 2.5.1.47, 2.5.1.65 | 1715146_._3_._peg_._367 | -
L-Cysteine hydrogen-sulfide-lyase (deaminating; pyruvate-forming) | H2O + L-Cysteine → NH3 + Pyruvate + H+ + H2S | cytosol | 4.1.99.1, 4.4.1.1, 4.4.1.28 | (1715146_._3_._peg_._364 or 1715146_._3_._peg_._60) or 1715146_._3_._peg_._2552 | -
Methylthioadenosine methylthioribohydrolase | H2O + 5-Methylthioadenosine ⇌ Adenine + 5-Methylthio-D-ribose | cytosol | 3.2.2.16, 3.2.2.9 | 1715146_._3_._peg_._1964 and 1715146_._3_._peg_._1964 | -
S-Adenosyl-L-homocysteine homocysteinylribohydrolase | H2O + S-Adenosyl-homocysteine ⇌ Adenine + S-Ribosylhomocysteine | cytosol | 3.2.2.9 | 1715146_._3_._peg_._1964 and 1715146_._3_._peg_._1964 | -
5-Methyltetrahydropteroyltri-L-glutamate:L-homocysteine S-methyltransferase | Homocysteine + 5-Methyltetrahydropteroyltri-L-glutamate ⇌ L-Methionine + Tetrahydropteroyltri-L-glutamate | cytosol | 2.1.1.14 | 1715146_._3_._peg_._1562 | -
ATP:L-methionine S-adenosyltransferase | H2O + ATP + L-Methionine → Phosphate + PPi + S-Adenosyl-L-methionine + H+ | cytosol | 2.5.1.6 | 1715146_._3_._peg_._2566 | -
2-keto-4-methylthiobutyrate transamination | L-Glutamate + 4-methylthio 2-oxobutyrate ⇌ 2-Oxoglutarate + L-Methionine | cytosol | 2.6.1.5, 2.6.1.57 | 1715146_._3_._peg_._1167 | -
3-Mercaptolactate:NAD+ oxidoreductase | NAD + 3-Mercaptolactate ⇌ NADH + H+ + Mercaptopyruvate | cytosol | 1.1.1.27 | 1715146_._3_._peg_._1551 or 1715146_._3_._peg_._1700 or 1715146_._3_._peg_._1771 or 1715146_._3_._peg_._1942 | -
Succinyl-CoA:L-homoserine O-succinyltransferase | Succinyl-CoA + L-Homoserine → CoA + O-Succinyl-L-homoserine | cytosol | 2.3.1.46 | 1715146_._3_._peg_._368 | -

Subsystem: Cysteine and methionine metabolism